One subsystem of YL27 (AGStecher/OMM12-Resource), a genome-scale metabolic model of an organism or community that the file does not name: 3 reactions and 1 gene.

1. UDP-N-acetyl-D-glucosamine 2-epimerase, EC 5.1.3.14
   H2O + UDP-N-acetylglucosamine → UDP + N-Acetyl-D-mannosamine  (cytosol)
   Genes: QQR08296_1

2. UDP-N-acetyl-D-glucosamine 2-epimerase, EC 5.1.3.14
   UDP-N-acetylglucosamine ⇌ UDP-N-acetyl-D-mannosamine  (cytosol)
   Genes: QQR08296_1

3. N-acetyl-D-mannosamine N-acetylmannosaminohydrolase, EC 5.1.3.14
   H2O + UDP-N-acetyl-D-mannosamine → UDP + N-Acetyl-D-mannosamine  (cytosol)
   Genes: QQR08296_1

Subsystem: Salmonella enterica serotype O:54 O antigen biosynthesis